1196174.3 (emmamglass/PATHGENN): Tryptophan metabolism
Organism: Listeria monocytogenes serotype 4b str. 02-6679
4 reactions and 8 genes.
The model file names no subsystems; reactions are grouped by the subsystem or pathway that their identifiers have in BiGG, VMH, KEGG or MetaCyc, so a group may be only a fragment of its pathway.
The model names genes by KEGG entries, such as lmv:Y193_11535. These are probably homologs, not this organism's own genes.

- Indole-3-acetamide + H2O -> Indoleacetate + NH3 in the cytosol. Indole Acetamide Hydrolase (EC 3.5.1.4), encoded by lmv:Y193_11535 or lagg:B0E33_10030 or lmc:Lm4b_02570 or fbt:D770_25305.
- 2 3-Hydroxyanthranilate + 4 O2 -> 2 O2- + Cinnavalininate + 2 H2O2 + 2 H+ in the cytosol. Hydorogen-peroxide:hydrogen-peroxide oxidoreductase (EC 1.11.1.21, 1.11.1.6), encoded by rsa:RSal33209_0845 or lmc:Lm4b_02761.
- o-Aminomuconate + H2O -> NH3 + 4-Oxalocrotonate in the cytosol. 2-Aminomuconate Aminohydrolase (EC 3.5.99.5), encoded by xba:C7S18_00565.
- Serotonin + Acetyl-CoA -> N-Acetylserotonin + CoA + H+ in the cytosol. Acetyl-CoA:aralkylamine N-acetyltransferase (EC 2.3.1.87), encoded by daf:Desaf_0496.